Pathway: Metabolic pathways - Streptomyces laculatispora (part 4 of 5)
KEGG pathway slai01100
Organism: Streptomyces laculatispora (Prokaryotes > Bacteria > Actinomycetota > Streptomyces)
The steps and any description are KEGG's general ones. This genome's genes are matched to them by orthology.
Only part of this genome's gene assignments is listed here.

## Further reactions
- 8-Amino-7-(carboxyamino)nonanoate <=> Dethiobiotin. 8-Amino-7-(carboxyamino)nonanoate + ATP <=> Dethiobiotin + ADP + Orthophosphate (R12934, EC 6.3.3.3). Catalysed by dethiobiotin synthetase: bioD.
- GDP-mannose <=> GDP-4-dehydro-6-deoxy-D-mannose. GDP-mannose <=> GDP-4-dehydro-6-deoxy-D-mannose + H2O (R00888, EC 4.2.1.47). Catalysed by GDPmannose 4,6-dehydratase: gmd (P8A22_35760).
- 1D-myo-Inositol 3-phosphate <=> myo-Inositol. 1D-myo-Inositol 3-phosphate + H2O <=> myo-Inositol + Orthophosphate (R01187, EC 3.1.3.25). Catalysed by myo-inositol-1(or 4)-monophosphatase: P8A22_09185, P8A22_17330.
- N-Acetylputrescine <=> N4-Acetylaminobutanal. N-Acetylputrescine + H2O + Oxygen <=> N4-Acetylaminobutanal + Ammonia + Hydrogen peroxide (R04025, EC 1.4.3.4). Catalysed by monoamine oxidase: P8A22_27070, P8A22_34745.
- (R)-2-Methylmalate <=> 2-Methylmaleate. (R)-2-Methylmalate <=> 2-Methylmaleate + H2O (R03896, EC 4.2.1.35). Catalysed by 3-isopropylmalate/(R)-2-methylmalate dehydratase large subunit: leuC; 3-isopropylmalate/(R)-2-methylmalate dehydratase small subunit: leuD.
- 2-Methylmaleate <=> D-erythro-3-Methylmalate. 2-Methylmaleate + H2O <=> D-erythro-3-Methylmalate (R03898, EC 4.2.1.35). Catalysed by 3-isopropylmalate/(R)-2-methylmalate dehydratase large subunit: leuC; 3-isopropylmalate/(R)-2-methylmalate dehydratase small subunit: leuD.
- 1-Acyl-sn-glycerol 3-phosphate <=> Phosphatidate. Phosphatidate + CoA <=> 1-Acyl-sn-glycerol 3-phosphate + Acyl-CoA (R02241, EC 2.3.1.51). Catalysed by 1-acyl-sn-glycerol-3-phosphate acyltransferase: P8A22_32135.
- (S)-1-Pyrroline-5-carboxylate <=> L-Proline. L-Proline + NAD+ <=> (S)-1-Pyrroline-5-carboxylate + NADH + H+ (R01248, EC 1.5.1.2). Catalysed by pyrroline-5-carboxylate reductase: proC.
- 4-Aminobutanoate <=> Succinate semialdehyde. 4-Aminobutanoate + 2-Oxoglutarate <=> Succinate semialdehyde + L-Glutamate (R01648, EC 2.6.1.19). Catalysed by 4-aminobutyrate aminotransferase / (S)-3-amino-2-methylpropionate transaminase / 5-aminovalerate transaminase: gabT.
- Benzyl alcohol <=> Benzaldehyde. Benzyl alcohol + NAD+ <=> Benzaldehyde + NADH + H+ (R01763, EC 1.1.1.90). Catalysed by aryl-alcohol dehydrogenase: P8A22_03400.
- CDP-diacylglycerol <=> Phosphatidylserine. CDP-diacylglycerol + L-Serine <=> CMP + Phosphatidylserine (R01800, EC 2.7.8.8). Catalysed by CDP-diacylglycerol---serine O-phosphatidyltransferase: pssA (P8A22_05590).
- L-Arogenate <=> L-Phenylalanine. L-Arogenate <=> L-Phenylalanine + H2O + CO2 (R00691, EC 4.2.1.51). Catalysed by prephenate dehydratase: pheA.
- L-Glutamate 5-semialdehyde <=> L-Glutamate. L-Glutamate 5-semialdehyde + NADP+ + H2O <=> L-Glutamate + NADPH + H+ (R13148, EC 1.2.1.88). Catalysed by 1-pyrroline-5-carboxylate dehydrogenase: pruA (P8A22_10990).
- Hexadecanoic acid <=> Palmitoyl-CoA. ATP + Hexadecanoic acid + CoA <=> AMP + Palmitoyl-CoA + Diphosphate (R01280, EC 6.2.1.3). Catalysed by long-chain-fatty-acid---CoA ligase: P8A22_01065, P8A22_35520.
- Ubiquinone + NADH + H+ => Ubiquinol + NAD+. Ubiquinone + NADH + H+ + 4 H+ <=> Ubiquinol + NAD+ + 4 H+ (R11945, EC 7.1.1.2). Catalysed by NADH-quinone oxidoreductase subunit A: P8A22_16180; NADH-quinone oxidoreductase subunit B: P8A22_15965; NADH-quinone oxidoreductase subunit D: P8A22_16165; NADH-quinone oxidoreductase subunit E: nuoE (P8A22_16160); NADH-quinone oxidoreductase subunit F: nuoF (P8A22_16155); NADH-quinone oxidoreductase subunit K: nuoK (P8A22_15940), nuoK (P8A22_16130); NADH-quinone oxidoreductase subunit L: P8A22_15935; NADH-quinone oxidoreductase subunit N: P8A22_15925.
- D-Ribose 5-phosphate + D-Glyceraldehyde 3-phosphate + L-Glutamine <=> Pyridoxal phosphate. D-Ribose 5-phosphate + D-Glyceraldehyde 3-phosphate + L-Glutamine <=> Pyridoxal phosphate + L-Glutamate + 3 H2O + Orthophosphate (R10089, EC 4.3.3.6). Catalysed by pyridoxal 5'-phosphate synthase pdxS subunit: pdxS (P8A22_32440); pyridoxal 5'-phosphate synthase pdxT subunit: pdxT (P8A22_32445).
- 2-Oxoadipate <=> Glutaryl-CoA. 2-Oxoadipate + CoA + NAD+ <=> Glutaryl-CoA + CO2 + NADH + H+ (R01933, EC 1.2.1.-). Catalysed by dihydrolipoyl dehydrogenase: lpdA.
- Malonyl-[acyl-carrier protein] + Hexadecanoyl-[acp] <=> 3-Oxostearoyl-[acp]. Hexadecanoyl-[acp] + Malonyl-[acyl-carrier protein] <=> 3-Oxostearoyl-[acp] + Acyl-carrier protein + CO2 (R07762, EC 2.3.1.179). Catalysed by 3-oxoacyl-[acyl-carrier-protein] synthase II: fabF.
- 3-Oxostearoyl-[acp] <=> (3R)-3-Hydroxyoctadecanoyl-[acyl-carrier protein]. 3-Oxostearoyl-[acp] + NADPH + H+ <=> (3R)-3-Hydroxyoctadecanoyl-[acyl-carrier protein] + NADP+ (R07763, EC 1.1.1.100). Catalysed by 3-oxoacyl-[acyl-carrier protein] reductase: P8A22_22595.
- Octanoic acid <=> [Lipoyl-carrier protein E2]-N6-octanoyl-L-lysine. ATP + Octanoic acid + Lipoyl-carrier protein E2 <=> [Lipoyl-carrier protein E2]-N6-octanoyl-L-lysine + AMP + Diphosphate (R12429, EC 6.3.1.20). Catalysed by lipoate---protein ligase: P8A22_05895.
- Retinol <=> Retinal. Retinol + NAD+ <=> Retinal + NADH + H+ (R02124, EC 1.1.1.1). Catalysed by S-(hydroxymethyl)glutathione dehydrogenase / alcohol dehydrogenase: P8A22_27745; alcohol dehydrogenase, propanol-preferring: adhP (P8A22_00395).
- CoA <=> Acyl-carrier protein. CoA + Apo-[acyl-carrier protein] <=> Adenosine 3',5'-bisphosphate + Acyl-carrier protein (R01625, EC 2.7.8.7). Catalysed by holo-[acyl-carrier protein] synthase: P8A22_15325.
- Acetoacetyl-CoA <=> Acetoacetate. ATP + Acetoacetate + CoA <=> AMP + Diphosphate + Acetoacetyl-CoA (R01357, EC 6.2.1.16). Catalysed by acetoacetyl-CoA synthetase: P8A22_33120, P8A22_35560.
- Butanoyl-CoA <=> Crotonoyl-CoA. Butanoyl-CoA + NADP+ <=> Crotonoyl-CoA + NADPH + H+ (R09738, EC 1.3.1.86). Catalysed by crotonyl-CoA reductase: ccrA (P8A22_05560).
- 3-Oxopropanoate <=> beta-Alanine. beta-Alanine + 2-Oxoglutarate <=> 3-Oxopropanoate + L-Glutamate (R00908, EC 2.6.1.19, 2.6.1.55). Catalysed by 4-aminobutyrate aminotransferase / (S)-3-amino-2-methylpropionate transaminase / 5-aminovalerate transaminase: gabT; taurine---2-oxoglutarate transaminase: P8A22_21175.
- Propanoyl-CoA <=> Propanoyl phosphate. Propanoyl-CoA + Orthophosphate <=> Propanoyl phosphate + CoA (R00921, EC 2.3.1.8). Catalysed by phosphate acetyltransferase: pta.
- Methylmalonate <=> (R)-Methylmalonyl-CoA. Methylmalonate + CoA + ATP <=> (R)-Methylmalonyl-CoA + AMP + Diphosphate (R03383, EC 6.2.1.-). Catalysed by malonyl-CoA/methylmalonyl-CoA synthetase: P8A22_27005.
- L-Glutamate <=> L-Glutamine. L-Glutamine + H2O <=> L-Glutamate + Ammonia (R00256, EC 3.5.1.2, 6.3.5.5). Catalysed by glutaminase: glsA (P8A22_36365); carbamoyl-phosphate synthase large subunit: carB; carbamoyl-phosphate synthase small subunit: carA; phosphoribosylformylglycinamidine synthase subunit PurQ / glutaminase: purQ.
- 2-Oxoglutarate <=> L-Glutamate. 2 L-Glutamate + NADP+ <=> L-Glutamine + 2-Oxoglutarate + NADPH + H+ (R00114, EC 1.4.1.13). Catalysed by glutamate synthase (NADPH) large chain: gltB.
- L-Glutamate <=> (S)-1-Pyrroline-5-carboxylate. (S)-1-Pyrroline-5-carboxylate + NAD+ + 2 H2O <=> L-Glutamate + NADH + H+ (R00707, EC 1.2.1.88). Catalysed by 1-pyrroline-5-carboxylate dehydrogenase: pruA.
- Glycine + 2-Oxoglutarate <=> Glyoxylate + L-Glutamate. Glycine + H2O + Oxygen <=> Glyoxylate + Ammonia + Hydrogen peroxide (R00366, EC 1.4.3.3). Catalysed by D-amino-acid oxidase: P8A22_04225.
- Glyoxylate <=> 2-Hydroxy-3-oxopropanoate. 2 Glyoxylate <=> 2-Hydroxy-3-oxopropanoate + CO2 (R00013, EC 4.1.1.47). Catalysed by tartronate-semialdehyde synthase: gcl (P8A22_06705).
- L-erythro-4-Hydroxyglutamate <=> L-1-Pyrroline-3-hydroxy-5-carboxylate. L-1-Pyrroline-3-hydroxy-5-carboxylate + NAD+ + 2 H2O <=> L-erythro-4-Hydroxyglutamate + NADH + H+ (R04444, EC 1.2.1.88). Catalysed by 1-pyrroline-5-carboxylate dehydrogenase: pruA.
- L-erythro-4-Hydroxyglutamate <=> L-1-Pyrroline-3-hydroxy-5-carboxylate. L-1-Pyrroline-3-hydroxy-5-carboxylate + NADP+ + 2 H2O <=> L-erythro-4-Hydroxyglutamate + NADPH + H+ (R04445, EC 1.2.1.88). Catalysed by 1-pyrroline-5-carboxylate dehydrogenase: pruA.
- L-erythro-4-Hydroxyglutamate <=> L-4-Hydroxyglutamate semialdehyde. L-erythro-4-Hydroxyglutamate + NADH + H+ <=> L-4-Hydroxyglutamate semialdehyde + NAD+ + H2O (R05051, EC 1.2.1.88). Catalysed by 1-pyrroline-5-carboxylate dehydrogenase: pruA.
- Hydroxypyruvate <=> 2-Hydroxy-3-oxopropanoate (R01394, EC 5.3.1.22). Catalysed by hydroxypyruvate isomerase: P8A22_06690.
- L-Threonine <=> L-2-Amino-3-oxobutanoic acid. L-Threonine + NAD+ <=> L-2-Amino-3-oxobutanoic acid + NADH + H+ (R01465, EC 1.1.1.103). Catalysed by threonine 3-dehydrogenase: tdh (P8A22_07580).
- Acetaldehyde <=> Acetate. Acetaldehyde + NADP+ + H2O <=> Acetate + NADPH + H+ (R00711, EC 1.2.1.-). Catalysed by aldehyde dehydrogenase: P8A22_00630.
- Phosphonoacetate <=> Acetate. Phosphonoacetate + H2O <=> Acetate + Orthophosphate (R00318, EC 3.11.1.2). Catalysed by phosphonoacetate hydrolase: phnA (P8A22_02460).
- Acetyl phosphate <=> Acetate. Acetyl phosphate + H2O <=> Acetate + Orthophosphate (R00317, EC 3.6.1.7). Catalysed by acylphosphatase: P8A22_10505.
- Pyruvate <=> Mercaptopyruvate. Mercaptopyruvate + Thioredoxin <=> Hydrogen sulfide + Pyruvate + Thioredoxin disulfide (R03105, EC 2.8.1.2). Catalysed by thiosulfate/3-mercaptopyruvate sulfurtransferase: P8A22_09215, P8A22_30615.
- 3-Sulfino-L-alanine <=> Sulfur dioxide. 3-Sulfino-L-alanine <=> L-Alanine + Sulfur dioxide (R00863, EC 4.1.1.12). Catalysed by aspartate 4-decarboxylase: P8A22_25320.
- Taurine <=> Sulfoacetaldehyde. Taurine + 2-Oxoglutarate <=> Sulfoacetaldehyde + L-Glutamate (R01684, EC 2.6.1.55). Catalysed by taurine---2-oxoglutarate transaminase: P8A22_21175.
- Phosphoenolpyruvate <=> Pyruvate. Nucleoside triphosphate + Pyruvate <=> NDP + Phosphoenolpyruvate (R02320, EC 2.7.1.40). Catalysed by pyruvate kinase: pyk.
- Phosphoenolpyruvate <=> Enolpyruvoyl-2-diphospho-5'-guanosine. Phosphoenolpyruvate + GTP <=> Enolpyruvoyl-2-diphospho-5'-guanosine + Diphosphate (R12646, EC 2.7.7.105). Catalysed by 2-phospho-L-lactate/phosphoenolpyruvate guanylyltransferase: cofC.
- Enolpyruvoyl-2-diphospho-5'-guanosine <=> Dehydro coenzyme F420-0. Enolpyruvoyl-2-diphospho-5'-guanosine + 7,8-Didemethyl-8-hydroxy-5-deazariboflavin <=> GMP + Dehydro coenzyme F420-0 (R12648, EC 2.7.8.28). Catalysed by LPPG:FO 2-phospho-L-lactate transferase: cofD.
- 2-Oxoglutarate <=> Succinyl-CoA. 2-Oxoglutarate + CoA + NAD+ <=> Succinyl-CoA + CO2 + NADH + H+ (R08549, EC 1.2.1.105). Catalysed by dihydrolipoyl dehydrogenase: lpdA; multifunctional 2-oxoglutarate metabolism enzyme: P8A22_12285.
- D-Glutamate <=> D-Glutamine. D-Glutamine + H2O <=> D-Glutamate + Ammonia (R01579, EC 3.5.1.2). Catalysed by glutaminase: glsA; phosphoribosylformylglycinamidine synthase subunit PurQ / glutaminase: purQ.
- (S)-Methylmalonate semialdehyde <=> L-3-Aminoisobutanoate. L-3-Aminoisobutanoate + 2-Oxoglutarate <=> (S)-Methylmalonate semialdehyde + L-Glutamate (R04188, EC 2.6.1.22). Catalysed by 4-aminobutyrate aminotransferase / (S)-3-amino-2-methylpropionate transaminase / 5-aminovalerate transaminase: gabT.
- Phenylpyruvate <=> 2-Hydroxyphenylacetate. Phenylpyruvate + Oxygen <=> 2-Hydroxyphenylacetate + CO2 (R01372, EC 1.13.11.27). Catalysed by 4-hydroxyphenylpyruvate dioxygenase: hppD.
- 2,5-Dihydroxybenzoate <=> Maleylpyruvate. 2,5-Dihydroxybenzoate + Oxygen <=> Maleylpyruvate (R02656, EC 1.13.11.4). Catalysed by gentisate 1,2-dioxygenase: P8A22_08165.
- Maleylpyruvate <=> 3-Fumarylpyruvate (R03868, EC 5.2.1.4). Catalysed by maleylpyruvate isomerase: P8A22_29585.
- L-Phenylalanine <=> 2-Phenylacetamide. L-Phenylalanine + Oxygen <=> 2-Phenylacetamide + CO2 (R00698, EC 1.11.1.21). Catalysed by catalase-peroxidase: katG (P8A22_34555).
- Mandelonitrile <=> Prunasin. Prunasin + H2O <=> Mandelonitrile + D-Glucose (R02558, EC 3.2.1.21). Catalysed by beta-glucosidase: P8A22_01925, P8A22_02660, P8A22_03210, P8A22_06975, P8A22_08075, P8A22_10890, P8A22_27080; beta-glucosidase: P8A22_03245, P8A22_07480, P8A22_10895, P8A22_13505, P8A22_25345.
- Prunasin <=> Amygdalin. Prunasin + D-Glucose <=> Amygdalin + H2O (R02985, EC 3.2.1.21). Catalysed by beta-glucosidase: P8A22_01925, P8A22_02660, P8A22_03210, P8A22_06975, P8A22_08075, P8A22_10890, P8A22_27080; beta-glucosidase: P8A22_03245, P8A22_07480, P8A22_10895, P8A22_13505, P8A22_25345.
- Quercetin <=> Isoquercitrin. Isoquercitrin + H2O <=> Quercetin + beta-D-Glucose (R13065, EC 3.2.1.21). Catalysed by beta-glucosidase: P8A22_01925, P8A22_02660, P8A22_03210, P8A22_06975, P8A22_08075, P8A22_10890, P8A22_27080; beta-glucosidase: P8A22_03245, P8A22_07480, P8A22_10895, P8A22_13505, P8A22_25345.
- 4-Coumaryl alcohol <=> p-Hydroxyphenyl lignin (R04007, EC 1.11.1.21). Catalysed by catalase-peroxidase: katG.
- Coniferyl alcohol <=> Guaiacyl lignin (R02596, EC 1.11.1.21). Catalysed by catalase-peroxidase: katG.
- Sinapyl alcohol <=> Syringyl lignin (R03919, EC 1.11.1.21). Catalysed by catalase-peroxidase: katG.
- Itaconate <=> Itaconyl-CoA. ATP + Itaconate + CoA <=> ADP + Orthophosphate + Itaconyl-CoA (R02404, EC 6.2.1.5). Catalysed by succinyl-CoA synthetase alpha subunit: sucD; succinyl-CoA synthetase beta subunit: sucC.
- 2-Deoxy-5-keto-D-gluconic acid 6-phosphate <=> 2-Deoxy-5-keto-D-gluconic acid. 2-Deoxy-5-keto-D-gluconic acid + ATP <=> 2-Deoxy-5-keto-D-gluconic acid 6-phosphate + ADP (R05661, EC 2.7.1.92). Catalysed by 5-dehydro-2-deoxygluconokinase: iolC (P8A22_25670).
- D-Fructose 6-phosphate <=> D-Fructose 1,6-bisphosphate. Diphosphate + D-Fructose 6-phosphate <=> Orthophosphate + D-Fructose 1,6-bisphosphate (R00764, EC 2.7.1.90). Catalysed by ATP-dependent phosphofructokinase / diphosphate-dependent phosphofructokinase: P8A22_28635, P8A22_34285.
- GTP <=> Guanosine 3'-diphosphate 5'-triphosphate. ATP + GTP <=> AMP + Guanosine 3'-diphosphate 5'-triphosphate (R00429, EC 2.7.6.5). Catalysed by GTP diphosphokinase / guanosine-3',5'-bis(diphosphate) 3'-diphosphatase: P8A22_32490.
- Guanosine 3',5'-bis(diphosphate) <=> GDP. Guanosine 3',5'-bis(diphosphate) + H2O <=> GDP + Diphosphate (R00336, EC 3.1.7.2). Catalysed by GTP diphosphokinase / guanosine-3',5'-bis(diphosphate) 3'-diphosphatase: P8A22_32490.
- GDP <=> GTP. GTP + Pyruvate <=> GDP + Phosphoenolpyruvate (R00430, EC 2.7.1.40). Catalysed by pyruvate kinase: pyk.
- GTP <=> 3',5'-Cyclic GMP. GTP <=> 3',5'-Cyclic GMP + Diphosphate (R00434, EC 4.6.1.1). Catalysed by adenylate cyclase, class 2: P8A22_18795.
- Guanine <=> GMP. GMP + Diphosphate <=> Guanine + 5-Phospho-alpha-D-ribose 1-diphosphate (R01229, EC 2.4.2.8). Catalysed by hypoxanthine phosphoribosyltransferase: hpt (P8A22_21885).
- Xanthine <=> Xanthosine 5'-phosphate. Xanthosine 5'-phosphate + Diphosphate <=> Xanthine + 5-Phospho-alpha-D-ribose 1-diphosphate (R02142, EC 2.4.2.8). Catalysed by hypoxanthine phosphoribosyltransferase: hpt.
- dGTP <=> dGMP. dGTP + H2O <=> dGMP + Diphosphate (R01855, EC 3.6.1.-). Catalysed by XTP/dITP diphosphohydrolase: rdgB (P8A22_24765).
- Tetrahydrofolate <=> 10-Formyltetrahydrofolate. 10-Formyltetrahydrofolate + H2O <=> Formate + Tetrahydrofolate (R00944, EC 3.5.1.10). Catalysed by formyltetrahydrofolate deformylase: purU (P8A22_16630).
- Tetrahydrofolate <=> 5,10-Methenyltetrahydrofolate. 5'-Phosphoribosylglycinamide + 5,10-Methenyltetrahydrofolate + H2O <=> 5'-Phosphoribosyl-N-formylglycinamide + Tetrahydrofolate (R04326, EC 2.1.2.2). Catalysed by phosphoribosylglycinamide formyltransferase 1: purN.
- Thiosulfate <=> Sulfite. Thiosulfate + Cyanide ion <=> Sulfite + Thiocyanate (R01931, EC 2.8.1.1). Catalysed by thiosulfate/3-mercaptopyruvate sulfurtransferase: P8A22_09215, P8A22_30615.
- AMP <=> Adenosine. ATP + Adenosine <=> ADP + AMP (R00185, EC 2.7.1.20). Catalysed by adenosine kinase: P8A22_28465.
- Adenosine <=> Adenine. Adenosine + Orthophosphate <=> Adenine + alpha-D-Ribose 1-phosphate (R01561, EC 2.4.2.1). Catalysed by purine-nucleoside/S-methyl-5'-thioadenosine phosphorylase / adenosine deaminase: pgeF.
- AMP <=> Adenine. AMP + Diphosphate <=> Adenine + 5-Phospho-alpha-D-ribose 1-diphosphate (R00190, EC 2.4.2.7). Catalysed by adenine phosphoribosyltransferase: P8A22_32485.
- ATP <=> 3',5'-Cyclic AMP. ATP <=> 3',5'-Cyclic AMP + Diphosphate (R00089, EC 4.6.1.1). Catalysed by adenylate cyclase, class 2: P8A22_18795.
- dATP <=> dADP. dATP + Pyruvate <=> dADP + Phosphoenolpyruvate (R01138, EC 2.7.1.40). Catalysed by pyruvate kinase: pyk.
- Deoxyadenosine <=> Deoxyinosine. Deoxyadenosine + H2O <=> Deoxyinosine + Ammonia (R02556, EC 3.5.4.4). Catalysed by adenosine deaminase: P8A22_21330.
- Cob(I)yrinate a,c diamide <=> Adenosyl cobyrinate a,c diamide. Cob(I)yrinate a,c diamide + ATP <=> Adenosyl cobyrinate a,c diamide + Triphosphate (R05220, EC 2.5.1.17). Catalysed by cob(I)alamin adenosyltransferase: P8A22_11895; cob(I)alamin adenosyltransferase: cobO.
- 1-(5'-Phosphoribosyl)-5-amino-4-imidazolecarboxamide <=> 5-Amino-4-imidazolecarboxyamide. 1-(5'-Phosphoribosyl)-5-amino-4-imidazolecarboxamide + Diphosphate <=> 5-Amino-4-imidazolecarboxyamide + 5-Phospho-alpha-D-ribose 1-diphosphate (R04378, EC 2.4.2.7). Catalysed by adenine phosphoribosyltransferase: P8A22_32485.
- Hypoxanthine <=> Adenine. Adenine + H2O <=> Hypoxanthine + Ammonia (R01244, EC 3.5.4.2). Catalysed by adenine deaminase: P8A22_26620.
- IMP <=> Hypoxanthine. IMP + Diphosphate <=> Hypoxanthine + 5-Phospho-alpha-D-ribose 1-diphosphate (R01132, EC 2.4.2.8). Catalysed by hypoxanthine phosphoribosyltransferase: hpt.
- Dimethylallyl diphosphate <=> tRNA containing 6-isopentenyladenosine. Dimethylallyl diphosphate + tRNA adenine <=> Diphosphate + tRNA containing 6-isopentenyladenosine (R01122, EC 2.5.1.75). Catalysed by tRNA dimethylallyltransferase: miaA (P8A22_09615).
- 3-Methyl-2-oxobutanoic acid <=> L-Valine. L-Valine + Pyruvate <=> 3-Methyl-2-oxobutanoic acid + L-Alanine (R01215, EC 2.6.1.66). Catalysed by alanine-synthesizing transaminase: P8A22_29460.
- 3-Methyl-2-oxobutanoic acid <=> [Dihydrolipoyllysine-residue (2-methylpropanoyl)transferase] S-(2-methylpropanoyl)dihydrolipoyllysine. 3-Methyl-2-oxobutanoic acid + Enzyme N6-(lipoyl)lysine <=> [Dihydrolipoyllysine-residue (2-methylpropanoyl)transferase] S-(2-methylpropanoyl)dihydrolipoyllysine + CO2 (R01701, EC 1.2.4.4). Catalysed by 2-oxoisovalerate dehydrogenase E1 component subunit alpha: pdhA; 2-oxoisovalerate dehydrogenase E1 component subunit beta: P8A22_19910.
- 2-Oxobutanoate <=> 2-(alpha-Hydroxypropyl)thiamine diphosphate. 2-Oxobutanoate + Thiamin diphosphate <=> 2-(alpha-Hydroxypropyl)thiamine diphosphate + CO2 (R10996, EC 1.2.4.4). Catalysed by 2-oxoisovalerate dehydrogenase E1 component subunit alpha: pdhA; 2-oxoisovalerate dehydrogenase E1 component subunit beta: P8A22_19910.
- 2-(alpha-Hydroxypropyl)thiamine diphosphate <=> Enzyme N6-(S-propyldihydrolipoyl)lysine. 2-(alpha-Hydroxypropyl)thiamine diphosphate + Enzyme N6-(lipoyl)lysine <=> Enzyme N6-(S-propyldihydrolipoyl)lysine + Thiamin diphosphate (R10997, EC 1.2.4.4). Catalysed by 2-oxoisovalerate dehydrogenase E1 component subunit alpha: pdhA; 2-oxoisovalerate dehydrogenase E1 component subunit beta: P8A22_19910.
- (S)-3-Methyl-2-oxopentanoic acid <=> [Dihydrolipoyllysine-residue (2-methylpropanoyl)transferase] S-(2-methylbutanoyl)dihydrolipoyllysine. (S)-3-Methyl-2-oxopentanoic acid + Enzyme N6-(lipoyl)lysine <=> [Dihydrolipoyllysine-residue (2-methylpropanoyl)transferase] S-(2-methylbutanoyl)dihydrolipoyllysine + CO2 (R04225, EC 1.2.4.4). Catalysed by 2-oxoisovalerate dehydrogenase E1 component subunit alpha: pdhA; 2-oxoisovalerate dehydrogenase E1 component subunit beta: P8A22_19910.
- alpha-D-Glucose <=> D-Fructose (R00878, EC 5.3.1.5). Catalysed by xylose isomerase: xylA (P8A22_04780).
- D-Fructose <=> D-Fructose 6-phosphate. ATP + D-Fructose <=> ADP + D-Fructose 6-phosphate (R00760, EC 2.7.1.4). Catalysed by fructokinase: P8A22_01420, P8A22_37260.
- alpha-D-Glucose <=> beta-D-Glucose (R01602, EC 5.1.3.3). Catalysed by aldose 1-epimerase: P8A22_27085.
- beta-D-Glucose <=> beta-D-Glucose 6-phosphate. ATP + beta-D-Glucose <=> ADP + beta-D-Glucose 6-phosphate (R01600, EC 2.7.1.2). Catalysed by glucokinase: P8A22_06375, P8A22_07170, P8A22_17495, P8A22_28600, P8A22_35080.
- alpha-D-Glucose 6-phosphate <=> alpha-D-Glucose. Protein N(pi)-phospho-L-histidine + D-Glucose <=> Protein histidine + alpha-D-Glucose 6-phosphate (R02738, EC 2.7.1.199). Catalysed by sugar PTS system EIIA component: P8A22_33135.
- Cytidine <=> Uridine. Cytidine + H2O <=> Uridine + Ammonia (R01878, EC 3.5.4.5). Catalysed by cytidine deaminase: P8A22_14485.
- CDP <=> CMP. ATP + CMP <=> ADP + CDP (R00512, EC 2.7.4.25). Catalysed by CMP/dCMP kinase: cmk (P8A22_30710).
- dCTP <=> dUTP. dCTP + H2O <=> dUTP + Ammonia (R02325, EC 3.5.4.13). Catalysed by dCTP deaminase: dcd (P8A22_20940).
- D-Proline <=> 1-Pyrroline-2-carboxylate. D-Proline + Oxygen <=> 1-Pyrroline-2-carboxylate + Hydrogen peroxide (R02894, EC 1.4.3.3). Catalysed by D-amino-acid oxidase: P8A22_04225.
- L-Serine <=> 5,10-Methylenetetrahydromethanopterin. L-Serine + 5,6,7,8-Tetrahydromethanopterin <=> 5,10-Methylenetetrahydromethanopterin + Glycine + H2O (R09099, EC 2.1.2.1). Catalysed by glycine hydroxymethyltransferase: glyA.
- Chitobiose <=> N-Acetyl-D-glucosamine. Chitobiose + H2O <=> 2 N-Acetyl-D-glucosamine (R00022, EC 3.2.1.52). Catalysed by beta-N-acetylhexosaminidase: P8A22_25520; hexosaminidase: P8A22_12680.
- Uroporphyrinogen I <=> Coproporphyrinogen I. Uroporphyrinogen I <=> Coproporphyrinogen I + 4 CO2 (R04972, EC 4.1.1.37). Catalysed by uroporphyrinogen decarboxylase: hemE.
- Hydroxyproline <=> L-1-Pyrroline-3-hydroxy-5-carboxylate. Hydroxyproline + NAD+ <=> L-1-Pyrroline-3-hydroxy-5-carboxylate + NADH + H+ (R03291, EC 1.5.1.2). Catalysed by pyrroline-5-carboxylate reductase: proC.
- Hydroxyproline <=> L-1-Pyrroline-3-hydroxy-5-carboxylate. Hydroxyproline + NADP+ <=> L-1-Pyrroline-3-hydroxy-5-carboxylate + NADPH + H+ (R03293, EC 1.5.1.2). Catalysed by pyrroline-5-carboxylate reductase: proC.
- alpha-D-Ribose 1-phosphate <=> D-Ribose 5-phosphate (R01057, EC 5.4.2.2). Catalysed by phosphoglucomutase: pgm.
- UMP <=> Uracil. UMP + Diphosphate <=> Uracil + 5-Phospho-alpha-D-ribose 1-diphosphate (R00966, EC 2.4.2.9). Catalysed by uracil phosphoribosyltransferase: upp (P8A22_18925); pyrimidine operon attenuation protein / uracil phosphoribosyltransferase: pyrR (P8A22_32610).
- Thiamin diphosphate <=> Thiamin monophosphate. Thiamin diphosphate + H2O <=> Thiamin monophosphate + Orthophosphate (R00615, EC 3.6.1.-). Catalysed by ribosome biogenesis GTPase / thiamine phosphate phosphatase: rsgA.
- 1-Phosphatidyl-D-myo-inositol <=> Inositol 1-phosphate. 1-Phosphatidyl-D-myo-inositol + H2O <=> Inositol 1-phosphate + 1,2-Diacyl-sn-glycerol (R03332, EC 3.1.4.3). Catalysed by phospholipase C: P8A22_00025, P8A22_04890.
- Inositol 1-phosphate <=> myo-Inositol. Inositol 1-phosphate + H2O <=> myo-Inositol + Orthophosphate (R01185, EC 3.1.3.25). Catalysed by myo-inositol-1(or 4)-monophosphatase: P8A22_09185, P8A22_17330.
- myo-Inositol <=> 2,4,6/3,5-Pentahydroxycyclohexanone. myo-Inositol + NAD+ <=> 2,4,6/3,5-Pentahydroxycyclohexanone + NADH + H+ (R01183, EC 1.1.1.18). Catalysed by myo-inositol 2-dehydrogenase / D-chiro-inositol 1-dehydrogenase: P8A22_06395.
- 2-Polyprenyl-6-methoxy-1,4-benzoquinone <=> 2-Polyprenyl-3-methyl-6-methoxy-1,4-benzoquinone. 2-Polyprenyl-6-methoxy-1,4-benzoquinone + S-Adenosyl-L-methionine <=> 2-Polyprenyl-3-methyl-6-methoxy-1,4-benzoquinone + S-Adenosyl-L-homocysteine (R08774). Catalysed by demethylmenaquinone methyltransferase / 2-methoxy-6-polyprenyl-1,4-benzoquinol methylase: P8A22_16230.
- Links Ubiquinol and Ubiquinone. 2 Ubiquinol + Oxygen + 4 H+ <=> 2 Ubiquinone + 2 H2O + 4 H+ (R11325, EC 7.1.1.7). Catalysed by cytochrome bd ubiquinol oxidase subunit I: P8A22_19330; cytochrome bd ubiquinol oxidase subunit II: cydB (P8A22_19325).
- L-Homocysteine <=> L-Methionine. S-Methyl-L-methionine + L-Homocysteine <=> 2 L-Methionine (R11063, EC 2.1.1.10). Catalysed by homocysteine S-methyltransferase: mmuM (P8A22_08325).
- UDP-N-acetylmuramoyl-L-alanyl-gamma-D-glutamyl-meso-2,6-diaminopimelate <=> UDP-N-acetylmuramoyl-L-alanyl-D-glutamyl-6-carboxy-L-lysyl-D-alanyl-D-alanine. ATP + UDP-N-acetylmuramoyl-L-alanyl-gamma-D-glutamyl-meso-2,6-diaminopimelate + D-Alanyl-D-alanine <=> ADP + Orthophosphate + UDP-N-acetylmuramoyl-L-alanyl-D-glutamyl-6-carboxy-L-lysyl-D-alanyl-D-alanine (R04617, EC 6.3.2.10). Catalysed by UDP-N-acetylmuramoyl-tripeptide--D-alanyl-D-alanine ligase: murF (P8A22_28810).
- UDP-N-acetylmuramoyl-L-alanyl-D-glutamyl-6-carboxy-L-lysyl-D-alanyl-D-alanine <=> Undecaprenyl-diphospho-N-acetylmuramoyl-L-alanyl-D-glutamyl-meso-2,6-diaminopimeloyl-D-alanyl-D-alanine. UDP-N-acetylmuramoyl-L-alanyl-D-glutamyl-6-carboxy-L-lysyl-D-alanyl-D-alanine + di-trans,poly-cis-Undecaprenyl phosphate <=> UMP + Undecaprenyl-diphospho-N-acetylmuramoyl-L-alanyl-D-glutamyl-meso-2,6-diaminopimeloyl-D-alanyl-D-alanine (R05630, EC 2.7.8.13). Catalysed by phospho-N-acetylmuramoyl-pentapeptide-transferase: mraY (P8A22_28815).
- Undecaprenyl-diphospho-N-acetylmuramoyl-L-alanyl-D-glutamyl-meso-2,6-diaminopimeloyl-D-alanyl-D-alanine <=> Undecaprenyl-diphospho-N-acetylmuramoyl-(N-acetylglucosamine)-L-alanyl-D-glutamyl-meso-2,6-diaminopimeloyl-D-alanyl-D-alanine. Undecaprenyl-diphospho-N-acetylmuramoyl-L-alanyl-D-glutamyl-meso-2,6-diaminopimeloyl-D-alanyl-D-alanine + UDP-N-acetyl-alpha-D-glucosamine <=> Undecaprenyl-diphospho-N-acetylmuramoyl-(N-acetylglucosamine)-L-alanyl-D-glutamyl-meso-2,6-diaminopimeloyl-D-alanyl-D-alanine + UDP (R05032, EC 2.4.1.227). Catalysed by UDP-N-acetylglucosamine--N-acetylmuramyl-(pentapeptide) pyrophosphoryl-undecaprenol N-acetylglucosamine transferase: murG (P8A22_28830).
- Sucrose <=> D-Glucose + D-Fructose. Sucrose + H2O <=> D-Fructose + D-Glucose (R00801, EC 3.2.1.20). Catalysed by alpha-glucosidase: P8A22_28120, P8A22_33115, P8A22_35915.
- UDP-glucose <=> alpha,alpha'-Trehalose 6-phosphate. UDP-glucose + alpha-D-Glucose 6-phosphate <=> UDP + alpha,alpha'-Trehalose 6-phosphate (R02737, EC 2.4.1.15). Catalysed by trehalose 6-phosphate synthase: P8A22_17470.
- alpha,alpha'-Trehalose 6-phosphate <=> alpha,alpha-Trehalose. alpha,alpha'-Trehalose 6-phosphate + H2O <=> alpha,alpha-Trehalose + Orthophosphate (R02778, EC 3.1.3.12). Catalysed by trehalose 6-phosphate phosphatase: otsB (P8A22_17475).
- Cellulose <=> Cellobiose. Cellulose + H2O <=> Cellulose + Cellobiose (R02886, EC 3.2.1.91). Catalysed by cellulose 1,4-beta-cellobiosidase: P8A22_34245.
- Cellobiose <=> D-Glucose. Cellobiose + H2O <=> 2 D-Glucose (R00306, EC 3.2.1.21). Catalysed by beta-glucosidase: P8A22_01925, P8A22_02660, P8A22_03210, P8A22_06975, P8A22_08075, P8A22_10890, P8A22_27080; beta-glucosidase: P8A22_03245, P8A22_07480, P8A22_10895, P8A22_13505, P8A22_25345.
- Cellulose <=> Cellodextrin. Cellulose + H2O <=> Cellulose + Cellodextrin (R11307, EC 3.2.1.4). Catalysed by endoglucanase: P8A22_25135, P8A22_32815.
- Cellodextrin <=> Cellobiose. Cellodextrin + (n-2) H2O <=> (n-2) D-Glucose + Cellobiose (R02887, EC 3.2.1.21). Catalysed by beta-glucosidase: P8A22_01925, P8A22_02660, P8A22_03210, P8A22_06975, P8A22_08075, P8A22_10890, P8A22_27080; beta-glucosidase: P8A22_03245, P8A22_07480, P8A22_10895, P8A22_13505, P8A22_25345.
- Cellodextrin <=> Cellobiose (R11308, EC 3.2.1.4, 3.2.1.91). Catalysed by endoglucanase: P8A22_25135, P8A22_32815; cellulose 1,4-beta-cellobiosidase: P8A22_34245.
- beta-D-Glucoside <=> D-Glucose. beta-D-Glucoside + H2O <=> D-Glucose + ROH (R03527, EC 3.2.1.21). Catalysed by beta-glucosidase: P8A22_01925, P8A22_02660, P8A22_03210, P8A22_06975, P8A22_08075, P8A22_10890, P8A22_27080; beta-glucosidase: P8A22_03245, P8A22_07480, P8A22_10895, P8A22_13505, P8A22_25345.
- D-Glucarate <=> 5-Dehydro-4-deoxy-D-glucarate. D-Glucarate <=> 5-Dehydro-4-deoxy-D-glucarate + H2O (R02752, EC 4.2.1.40). Catalysed by glucarate dehydratase: P8A22_00730.
- D-Glucarate <=> 2-Dehydro-3-deoxy-D-glucarate. D-Glucarate <=> 2-Dehydro-3-deoxy-D-glucarate + H2O (R08056, EC 4.2.1.40). Catalysed by glucarate dehydratase: P8A22_00730.
- L-Arabinose <=> L-Ribulose (R01761, EC 5.3.1.4). Catalysed by L-arabinose isomerase: P8A22_00470.
- 3,4-Dihydroxy-L-phenylalanine <=> L-Tyrosine. L-Tyrosine + Hydrogen peroxide <=> 3,4-Dihydroxy-L-phenylalanine + H2O (R12611, EC 1.11.2.6). Catalysed by L-tyrosine peroxygenase: P8A22_34785.
- L-Formylkynurenine <=> Formylanthranilate. L-Formylkynurenine + H2O <=> Formylanthranilate + L-Alanine (R03936, EC 3.7.1.3). Catalysed by kynureninase: kynU.
- Anthranilate <=> L-Kynurenine. L-Kynurenine + H2O <=> Anthranilate + L-Alanine (R00987, EC 3.7.1.3). Catalysed by kynureninase: kynU.
- 2-Aminophenol <=> 2-Aminophenoxazin-3-one. 4 2-Aminophenol + 3 Oxygen <=> 2 2-Aminophenoxazin-3-one + 6 H2O (R00074, EC 1.10.3.4). Catalysed by o-aminophenol oxidase: P8A22_31355.
- 3-Hydroxyanthranilate <=> Cinnavalininate. 2 3-Hydroxyanthranilate + 4 Oxygen <=> Cinnavalininate + 2 Superoxide + 2 Hydrogen peroxide + 2 H+ (R02670, EC 1.11.1.21). Catalysed by catalase-peroxidase: katG.
- Nicotinate D-ribonucleotide <=> Deamino-NAD+. Deamino-NAD+ + H2O <=> AMP + Nicotinate D-ribonucleotide (R03004, EC 3.6.1.22). Catalysed by NAD+ diphosphatase: nudC (P8A22_12905).
- dGDP <=> dGTP. dGTP + Pyruvate <=> dGDP + Phosphoenolpyruvate (R01858, EC 2.7.1.40). Catalysed by pyruvate kinase: pyk.
- dGDP <=> dGMP. ATP + dGMP <=> ADP + dGDP (R02090, EC 2.7.4.8). Catalysed by guanylate kinase: gmk.
- dCDP <=> dCMP. ATP + dCMP <=> ADP + dCDP (R01665, EC 2.7.4.25). Catalysed by CMP/dCMP kinase: cmk.
- Links Enzyme N6-(lipoyl)lysine + 4-Methyl-2-oxopentanoate and [Dihydrolipoyllysine-residue (2-methylpropanoyl)transferase] S-(3-methylbutanoyl)dihydrolipoyllysine. 4-Methyl-2-oxopentanoate + Enzyme N6-(lipoyl)lysine <=> [Dihydrolipoyllysine-residue (2-methylpropanoyl)transferase] S-(3-methylbutanoyl)dihydrolipoyllysine + CO2 (R01702, EC 1.2.4.4). Catalysed by 2-oxoisovalerate dehydrogenase E1 component subunit alpha: pdhA; 2-oxoisovalerate dehydrogenase E1 component subunit beta: P8A22_19910.
- L-Alanine <=> Pyruvate. L-Alanine + NAD+ + H2O <=> Pyruvate + Ammonia + NADH + H+ (R00396, EC 1.4.1.1). Catalysed by alanine dehydrogenase: ald (P8A22_30640).
- L-Alanine <=> L-Aspartate. L-Aspartate <=> L-Alanine + CO2 (R00397, EC 4.1.1.12). Catalysed by aspartate 4-decarboxylase: P8A22_25320.
- L-Alanine <=> D-Alanine (R00401, EC 5.1.1.1). Catalysed by alanine racemase: alr (P8A22_15310).
- D-Arginine <=> 5-Guanidino-2-oxopentanoate. D-Arginine + H2O + Oxygen <=> 5-Guanidino-2-oxopentanoate + Ammonia + Hydrogen peroxide (R02923, EC 1.4.3.3). Catalysed by D-amino-acid oxidase: P8A22_04225.
- Indole <=> L-Tryptophan. L-Serine + Indole <=> L-Tryptophan + H2O (R00674, EC 4.2.1.20). Catalysed by tryptophan synthase alpha chain: trpA; tryptophan synthase beta chain: trpB.
